Vitamin B6 metabolism in Dorea sp D27
Subsystem of AGORA2 Dorea sp D27, a genome-scale metabolic model of Dorea sp D27, version 2.01. It holds 10 reactions and 5 genes.

1. O-Phospho-4-hydroxy-L-threonine:2-oxoglutarate aminotransferase, EC 2.6.1.52
   L-glutamate + 2-Oxo-3-hydroxy-4-phosphobutanoate <-> 2-Oxoglutarate + O-Phospho-4-hydroxy-L-threonine  (cytosol)
   Genes: HMPREF0980_RS13660
   MetaNetX MNXR32039

2. 4-Hydroxy-L-threonine synthase, EC 4.2.3.1
   H2O + O-Phospho-4-hydroxy-L-threonine -> 4-Hydroxy-L-threonine + phosphate  (cytosol)
   Genes: HMPREF0980_RS00680
   MetaNetX MNXR239

3. NAD-dependent threonine 4-phosphate dehydrogenase, EC 1.1.1.262
   NAD+ + O-Phospho-4-hydroxy-L-threonine <-> 2-Amino-3-oxo-4-phosphonooxybutyrate + H+ + NADH  (cytosol)
   Genes: HMPREF0980_RS09730
   MetaNetX MNXR85368

4. 4-(phosphonooxy)threonine:NAD oxidoreductase
   NAD+ + O-Phospho-4-hydroxy-L-threonine <-> 3-Amino-2-oxopropyl phosphate + CO2 + NADH  (cytosol)
   Genes: HMPREF0980_RS09730

5. Pyridoxamine Kinase, EC 2.7.1.35
   ATP + Pyridoxamine -> ADP + H+ + Pyridoxamine 5-phosphate  (cytosol)
   Genes: HMPREF0980_RS15985
   Rhea 25107; KEGG R02493; MetaNetX MNXR103357

6. Pyridoxamine 5-Phosphate Oxidase, EC 1.4.3.5
   H2O + O2 + Pyridoxamine 5-phosphate -> Hydrogen peroxide + Ammonium + Pyridoxal 5-phosphate  (cytosol)
   Genes: HMPREF0980_RS11735
   MetaNetX MNXR84084

7. Pyridoxal Kinase, EC 2.7.1.35
   ATP + Pyridoxal -> ADP + H+ + Pyridoxal 5-phosphate  (cytosol)
   Genes: HMPREF0980_RS15985
   Rhea 10227; KEGG R00174; MetaNetX MNXR103361

8. Pyridoxine Kinase, EC 2.7.1.35
   ATP + Pyridoxine -> ADP + H+ + Pyridoxine 5-phosphate  (cytosol)
   Genes: HMPREF0980_RS15985
   Rhea 25111; KEGG R01909; MetaNetX MNXR103362

9. Pyridoxine 5-Phosphate Oxidase, EC 1.4.3.5
   O2 + Pyridoxine 5-phosphate -> Hydrogen peroxide + Pyridoxal 5-phosphate  (cytosol)
   Genes: HMPREF0980_RS11735
   MetaNetX MNXR4138

10. pyridoxine 5-phosphate oxidase (anaerboic, EC 1.4.3.5
   NAD+ + Pyridoxine 5-phosphate -> H+ + NADH + Pyridoxal 5-phosphate  (cytosol)